pyrimidine conversions in Coxiella burnetii RSA 493
Subsystem of Coxiella burnetii RSA 493 SEED model (ModelSEED/ProjectNotebooks), a genome-scale metabolic model of Coxiella burnetii RSA 493. It holds 29 reactions and 13 genes.

1. ATP:CMP phosphotransferase, EC 2.7.4.14
   ATP + CMP <-> ADP + CDP  (cytosol)
   Genes: peg.503

2. ATP:nucleoside-diphosphate phosphatransferase, EC 2.7.4.6
   ATP + CDP <-> ADP + CTP  (cytosol)
   Genes: peg.1196

3. UTP:ammonia ligase(ADP-forming), EC 6.3.4.2
   ATP + NH3 + UTP <-> ADP + Phosphate + CTP + 2 H+  (cytosol)
   Genes: peg.1608

4. CTP aminohydrolase, EC 3.5.4.13
   H2O + CTP + H+ -> NH3 + UTP  (cytosol)
   Genes: peg.1613

5. UTP:cytidine 5'-phosphotransferase, EC 2.7.1.48
   UTP + Cytidine <-> UDP + CMP  (cytosol)
   Genes: peg.834

6. UTP:ammonia ligase(ADP-forming), EC 6.3.4.2
   H2O + ATP + L-Glutamine + UTP -> ADP + Phosphate + L-Glutamate + CTP + 2 H+  (cytosol)
   Genes: peg.1608

7. ATP:nucleoside-diphosphate phosphatransferase, EC 2.7.4.6
   ATP + UDP <-> ADP + UTP  (cytosol)
   Genes: peg.1196

8. 2'-Deoxycytidine 5'-monophosphate phosphohydrolase, EC 3.1.3.5
   H2O + dCMP -> Phosphate + H+ + Deoxycytidine  (cytosol)
   Genes: peg.1172

9. TRDR, EC 1.8.1.9
   NADPH + H+ + trdox <-> NADP + trdrd  (cytosol)
   Genes: (peg.1132) or (peg.689)

10. ATP:CMP phosphotransferase, EC 2.7.4.14
   ATP + dCMP <-> ADP + dCDP  (cytosol)
   Genes: peg.503

11. ATP:nucleoside-diphosphate phosphatransferase, EC 2.7.4.6
   ATP + dCDP <-> ADP + dCTP  (cytosol)
   Genes: peg.1196

12. dCTP aminohydrolase, EC 3.5.4.13
   H2O + H+ + dCTP -> NH3 + dUTP  (cytosol)
   Genes: peg.1613

13. ATP:nucleoside-diphosphate phosphatransferase, EC 2.7.4.6
   ATP + dUDP <-> ADP + dUTP  (cytosol)
   Genes: peg.1196

14. ATP:deoxyuridine 5'-phosphotransferase, EC 2.7.1.21
   ATP + Deoxyuridine <-> ADP + dUMP  (cytosol)
   Genes: peg.1983

15. 5,10-Methylenetetrahydrofolate:dUMP C-methyltransferase, EC 2.1.1.45
   5-10-Methylenetetrahydrofolate + dUMP -> dTMP + Dihydrofolate  (cytosol)
   Genes: peg.1474

16. ATP:dTMP phosphotransferase, EC 2.7.4.9
   ATP + dTMP <-> ADP + dTDP  (cytosol)
   Genes: peg.477

17. ATP:nucleoside-diphosphate phosphatransferase, EC 2.7.4.6
   ATP + dTDP <-> ADP + TTP  (cytosol)
   Genes: peg.1196

18. ATP:thymidine 5'-phosphotransferase, EC 2.7.1.21
   ATP + Thymidine <-> ADP + dTMP  (cytosol)
   Genes: peg.1983

19. Thymidylate 5'-phosphohydrolase, EC 3.1.3.5
   H2O + dTMP -> Phosphate + H+ + Thymidine  (cytosol)
   Genes: peg.1172

20. deoxyuridine:orthophosphate 2-deoxy-D-ribosyltransferase, EC 2.4.2.1
   Phosphate + H+ + Deoxyuridine <-> Uracil + deoxyribose-1-phosphate  (cytosol)
   Genes: peg.16

21. Uridine:orthophosphate ribosyltransferase, EC 2.4.2.3
   Phosphate + H+ + Uridine <-> Uracil + Ribose 1-phosphate  (cytosol)
   Genes: peg.705

22. Cytidine-5'-monophosphate phosphohydrolase, EC 3.1.3.5
   H2O + CMP -> Phosphate + H+ + Cytidine  (cytosol)
   Genes: peg.1172

23. GTP:cytidine 5'-phosphotransferase, EC 2.7.1.48
   GTP + Cytidine <-> GDP + CMP  (cytosol)
   Genes: peg.834

24. ATP:cytidine 5'-phosphotransferase, EC 2.7.1.48
   ATP + Cytidine <-> ADP + CMP  (cytosol)
   Genes: peg.834

25. Uridine 5'-monophosphate phosphohydrolase, EC 3.1.3.5
   H2O + UMP -> Phosphate + H+ + Uridine  (cytosol)
   Genes: peg.1172

26. ATP:uridine 5'-phosphotransferase, EC 2.7.1.48
   ATP + Uridine <-> ADP + UMP  (cytosol)
   Genes: peg.834

27. ITP:uridine 5'-phosphotransferase, EC 2.7.1.48
   ITP + Uridine <-> IDP + UMP  (cytosol)
   Genes: peg.834

28. ATP:nucleoside-diphosphate phosphatransferase, EC 2.7.4.6
   ATP + IDP <-> ADP + ITP  (cytosol)
   Genes: peg.1196

29. GTP:uridine 5'-phosphotransferase, EC 2.7.1.48
   GTP + Uridine <-> GDP + UMP  (cytosol)
   Genes: peg.834